One subsystem of 29466.62 (emmamglass/Bacterial_Pathogens_GENRE_Database), a genome-scale metabolic model of Veillonella parvula: 10 reactions and 16 genes.
The model file names no subsystems; reactions are grouped by the subsystem or pathway that their identifiers have in BiGG, VMH, KEGG or MetaCyc, so a group may be only a fragment of its pathway.
Gene identifiers with a prefix, such as vpr:Vpar_1291, appear to be sequence matches in KEGG and can belong to other species.

1. (R,R)-Tartrate Hydro-Lyase (Oxaloacetate-Forming), EC 4.2.1.32
   Tartrate → H2O + Oxaloacetate  (cytosol)
   Genes: vpr:Vpar_1291 or vpr:Vpar_1292

2. CAT, EC 1.11.1.21, 1.11.1.6
   2 H2O2 → 2 H2O + O2  (cytosol)
   Genes: vpr:Vpar_1745

3. Formyltetrahydrofolate Hydrolase, EC 3.5.1.10
   H2O + 10-Formyltetrahydrofolate ⇌ Formate + H+ + Tetrahydrofolate  (cytosol)
   Genes: hal:VNG_1946G

4. Aminomethyltransferase, EC 1.4.4.2, 1.8.1.4, 2.1.2.10
   NAD + Glycine + Tetrahydrofolate ⇌ NADH + CO2 + NH3 + 5-10-Methylenetetrahydrofolate  (cytosol)
   Genes: tpe:Tpen_1824

5. D-Ribulose 1,5-bisphosphate carboxy-lyase (dimerizing), EC 4.1.1.-, 4.1.1.39
   D-Ribulose 1,5-bisphosphate + O2 → 2-Phosphoglycolate + 2 H+ + 3-Phosphoglycerate  (cytosol)
   Genes: plm:Plim_1373 or vpr:Vpar_1263

6. Phosphoglycolate Phosphatase, Glyoxysomal, EC 3.1.3.18
   H2O + 2-Phosphoglycolate → Phosphate + Glycolate  (cytosol)
   Genes: vpr:Vpar_1156 or vpr:Vpar_1026

7. (S)-2-Hydroxy-Acid Oxidase, EC 1.1.3.15
   Glycolate + O2 → Glyoxalate + H2O2  (cytosol)
   Genes: pbut:DTO10_22645 or dmi:Desmer_0788 or ftq:RO31_1351

8. Glycolate dehydrogenase (NAD), EC 1.1.1.26, 1.1.1.29, 1.1.99.14
   NAD + Glycolate ⇌ NADH + Glyoxalate + H+  (cytosol)
   Genes: vpr:Vpar_0250 or vpr:Vpar_1278

9. (2S)-ethylmalonyl-CoA epimerase, EC 5.1.99.1
   Ethylmalonyl-CoA ⇌ (2R)-ethylmalonyl-CoA  (cytosol)
   Genes: vpr:Vpar_1245

10. 1,2-Ethanediol:Nad+ Oxidoreductase, EC 1.1.1.77
   1,2-Ethanediol + NAD ⇌ Glycolaldehyde + NADH + H+  (cytosol)
   Genes: vpr:Vpar_1772

Genes: vpr:Vpar_1291, vpr:Vpar_1292, pbut:DTO10_22645, dmi:Desmer_0788, ftq:RO31_1351, vpr:Vpar_1745, hal:VNG_1946G, plm:Plim_1373, vpr:Vpar_1263, vpr:Vpar_1245, vpr:Vpar_0250, vpr:Vpar_1278, vpr:Vpar_1772, tpe:Tpen_1824, vpr:Vpar_1156, vpr:Vpar_1026

Subsystem: Glyoxylate and dicarboxylate metabolism